Histidine metabolism - Parageobacillus thermoglucosidasius DSM 2542
KEGG pathway ptl00340
Organism: Parageobacillus thermoglucosidasius DSM 2542 (Prokaryotes > Bacteria > Bacilli > Parageobacillus)
Derived from the reference map by orthology, which does not show that the pathway is active here.
Class: Metabolism > Amino acid metabolism

## Histidine biosynthesis, PRPP => histidine (module M00026, complete in this genome)
Step 1: 5-Phospho-alpha-D-ribose 1-diphosphate <=> 1-(5-Phospho-D-ribosyl)-ATP. 1-(5-Phospho-D-ribosyl)-ATP + Diphosphate <=> ATP + 5-Phospho-alpha-D-ribose 1-diphosphate (R01071, EC 2.4.2.17). Catalysed by ATP phosphoribosyltransferase: AOT13_00855; ATP phosphoribosyltransferase regulatory subunit: AOT13_00860.
Step 2: 1-(5-Phospho-D-ribosyl)-ATP => Phosphoribosyl-AMP. 1-(5-Phospho-D-ribosyl)-ATP + H2O <=> Phosphoribosyl-AMP + Diphosphate (R04035, EC 3.6.1.31). Catalysed by phosphoribosyl-AMP cyclohydrolase / phosphoribosyl-ATP pyrophosphohydrolase: AOT13_00825.
Step 3: Phosphoribosyl-AMP => 5-(5-Phospho-D-ribosylaminoformimino)-1-(5-phosphoribosyl)-imidazole-4-carboxamide. Phosphoribosyl-AMP + H2O <=> 5-(5-Phospho-D-ribosylaminoformimino)-1-(5-phosphoribosyl)-imidazole-4-carboxamide (R04037, EC 3.5.4.19). Catalysed by phosphoribosyl-AMP cyclohydrolase / phosphoribosyl-ATP pyrophosphohydrolase: AOT13_00825.
Step 4: 5-(5-Phospho-D-ribosylaminoformimino)-1-(5-phosphoribosyl)-imidazole-4-carboxamide <=> N-(5'-Phospho-D-1'-ribulosylformimino)-5-amino-1-(5''-phospho-D-ribosyl)-4-imidazolecarboxamide (R04640, EC 5.3.1.16). Catalysed by phosphoribosylformimino-5-aminoimidazole carboxamide ribotide isomerase: AOT13_00835.
Step 5: N-(5'-Phospho-D-1'-ribulosylformimino)-5-amino-1-(5''-phospho-D-ribosyl)-4-imidazolecarboxamide => D-erythro-1-(Imidazol-4-yl)glycerol 3-phosphate. N-(5'-Phospho-D-1'-ribulosylformimino)-5-amino-1-(5''-phospho-D-ribosyl)-4-imidazolecarboxamide + L-Glutamine <=> D-erythro-1-(Imidazol-4-yl)glycerol 3-phosphate + 1-(5'-Phosphoribosyl)-5-amino-4-imidazolecarboxamide + L-Glutamate (R04558, EC 4.3.2.10). Catalysed by imidazole glycerol-phosphate synthase subunit HisF: AOT13_00830; imidazole glycerol-phosphate synthase subunit HisH: hisH (AOT13_00840).
Step 6: D-erythro-1-(Imidazol-4-yl)glycerol 3-phosphate => 3-(Imidazol-4-yl)-2-oxopropyl phosphate. D-erythro-1-(Imidazol-4-yl)glycerol 3-phosphate <=> 3-(Imidazol-4-yl)-2-oxopropyl phosphate + H2O (R03457, EC 4.2.1.19). Catalysed by imidazoleglycerol-phosphate dehydratase: AOT13_00845.
Step 7: 3-(Imidazol-4-yl)-2-oxopropyl phosphate <=> L-Histidinol phosphate. L-Histidinol phosphate + 2-Oxoglutarate <=> 3-(Imidazol-4-yl)-2-oxopropyl phosphate + L-Glutamate (R03243, EC 2.6.1.9). Catalysed by histidinol-phosphate aminotransferase: AOT13_15545.
Step 8: L-Histidinol phosphate => L-Histidinol. L-Histidinol phosphate + H2O <=> L-Histidinol + Orthophosphate (R03013, EC 3.1.3.15). Catalysed by histidinol-phosphatase (PHP family): AOT13_15835, AOT13_18315.
Step 9: L-Histidinol => L-Histidinal. L-Histidinol + NAD+ <=> L-Histidinal + NADH + H+ (R03012, EC 1.1.1.23). Catalysed by histidinol dehydrogenase: AOT13_00850.
Step 10: L-Histidinal => L-Histidine. L-Histidinal + H2O + NAD+ <=> L-Histidine + NADH + H+ (R01163, EC 1.1.1.23). Catalysed by histidinol dehydrogenase: AOT13_00850.

## Further reactions
* Imidazole-4-acetaldehyde => Imidazole-4-acetate. Imidazole-4-acetaldehyde + NAD+ + H2O <=> Imidazole-4-acetate + NADH + H+ (R04065, EC 1.2.1.3). Catalysed by aldehyde dehydrogenase (NAD+): AOT13_07750, AOT13_14925.
* N-Methylhistamine => Methylimidazole acetaldehyde. N-Methylhistamine + H2O + Oxygen <=> Methylimidazole acetaldehyde + Ammonia + Hydrogen peroxide (R04674, EC 1.4.3.4). Catalysed by monoamine oxidase: AOT13_15245.

## Modules complete in this genome
* Histidine biosynthesis, PRPP => histidine (M00026)
